Fatty Acid Degradation in Alcaligenes faecalis
Subsystem of KBase model GCF_000967305.2, a genome-scale metabolic model of Alcaligenes faecalis. It holds 5 reactions and 24 genes.
The model file names no subsystems; reactions are grouped by the subsystem or pathway that their identifiers have in BiGG, VMH, KEGG or MetaCyc, so a group may be only a fragment of its pathway.

reaction | equation | compartment | EC | gene rule | PMID
(S)-3-Hydroxybutanoyl-CoA:NAD+ oxidoreductase | NAD + (S)-3-Hydroxybutyryl-CoA <-> NADH + H+ + Acetoacetyl-CoA | cytosol | 1.1.1.211, 1.1.1.35 | UZ73_RS11105 and UZ73_RS08810 and UZ73_RS16575 and UZ73_RS12195 | -
Acetyl-CoA:acetyl-CoA C-acetyltransferase | 2 Acetyl-CoA <-> CoA + Acetoacetyl-CoA | cytosol | 2.3.1.9 | (UZ73_RS12200 and UZ73_RS05530 and UZ73_RS00665 and UZ73_RS11110 and UZ73_RS09980 and UZ73_RS04355 and UZ73_RS00660) or (UZ73_RS12200 and UZ73_RS00665 and UZ73_RS11110 and UZ73_RS04355 and pcaF [UZ73_RS16625] and UZ73_RS00660) | -
(S)-3-Hydroxybutanoyl-CoA 3-epimerase | (S)-3-Hydroxybutyryl-CoA <-> (R)-3-Hydroxybutanoyl-CoA | cytosol | 5.1.2.3 | UZ73_RS11105 | -
(S)-3-Hydroxybutanoyl-CoA hydro-lyase | (S)-3-Hydroxybutyryl-CoA <-> H2O + Crotonyl-CoA | cytosol | 4.2.1.-, 4.2.1.17, 4.2.1.55 | UZ73_RS10635 and UZ73_RS14295 and UZ73_RS11105 and UZ73_RS14320 and UZ73_RS01330 and UZ73_RS09380 and UZ73_RS07535 and paaG [UZ73_RS02235] and UZ73_RS06510 and UZ73_RS10510 and UZ73_RS08825 and UZ73_RS12825 and UZ73_RS12195 | -
Butanoyl-CoA:oxygen 2-oxidoreductase | Crotonyl-CoA + FADH2 -> FAD + H+ + Butyryl-CoA | cytosol | 1.3.3.6, 1.3.8.1, 1.3.99.- | UZ73_RS09970 | -